One subsystem of Lactobacillus reuteri strain KLR2007 (Tjmoutinho/Lactobacillus), a genome-scale metabolic model of Limosilactobacillus reuteri: 18 reactions and 4 genes.
The model file names no subsystems; reactions are grouped by the subsystem or pathway that their identifiers have in BiGG, VMH, KEGG or MetaCyc, so a group may be only a fragment of its pathway.

reaction | equation | compartment | EC | gene rule | PMID
Dodecanoyl-[acyl-carrier protein]:malonyl-CoA C-acyltransferase(decarboxylating, oxoacyl- and enoyl-reducing) | NADH + 2 H+ + (2E)-Dodecenoyl-[acp] → NAD + Dodecanoyl-ACP | cytosol | 1.3.1.9, 2.3.1.86 | 1598_._298_._peg_._518 | -
dodecanoyl-[acyl-carrier-protein]:malonyl-[acyl-carrier-protein] C-acyltransferase (decarboxylating) | Dodecanoyl-ACP + Malonyl-acyl-carrierprotein- → CO2 + 3-oxotetradecanoyl-acp + ACP | cytosol | 2.3.1.179, 2.3.1.180, 2.3.1.41 | 1598_._298_._peg_._524 and 1598_._298_._peg_._528 | -
[Acyl-carrier-protein] acetyltransferase | CoA + H+ + hexadecanoyl-acp ⇌ Palmitoyl-CoA + ACP | cytosol | - | 1598_._298_._peg_._526 | -
Malonyl-CoA:[acyl-carrier-protein] S-malonyltransferase | H+ + Malonyl-CoA + ACP ⇌ CoA + Malonyl-acyl-carrierprotein- | cytosol | 2.3.1.39, 2.3.1.85, 2.3.1.86 | 1598_._298_._peg_._526 | -
butyryl-[acyl-carrier protein]:malonyl-[acyl-carrier-protein] C-acyltransferase (decarboxylating) | Butyryl-ACP + Malonyl-acyl-carrierprotein- → CO2 + 3-Oxohexanoyl-[acp] + ACP | cytosol | 2.3.1.179, 2.3.1.180, 2.3.1.41 | 1598_._298_._peg_._524 and 1598_._298_._peg_._528 | -
acetyl-CoA:[acyl-carrier-protein] S-acetyltransferase | Acetyl-CoA + ACP ⇌ CoA + Acetyl-ACP | cytosol | 2.3.1.179, 2.3.1.180, 2.3.1.38 | 1598_._298_._peg_._524 and 1598_._298_._peg_._528 | -
Acyl-[acyl-carrier-protein]:malonyl-[acyl-carrier-protein] C-acyltransferase (decarboxylating) | Malonyl-acyl-carrierprotein- + Acetyl-ACP → CO2 + Acetoacetyl-ACP + ACP | cytosol | 2.3.1.179, 2.3.1.180, 2.3.1.41 | 1598_._298_._peg_._524 and 1598_._298_._peg_._528 | -
hexanoyl-[acyl-carrier protein]:malonyl-[acyl-carrier-protein] C-acyltransferase (decarboxylating) | H+ + Hexanoyl-ACP + Malonyl-acyl-carrierprotein- → CO2 + 3-oxooctanoyl-acp + ACP | cytosol | 2.3.1.179, 2.3.1.180, 2.3.1.41 | 1598_._298_._peg_._524 and 1598_._298_._peg_._528 | -
Decanoyl-[acyl-carrier protein]:malonyl-[acyl-carrier-protein] C-acyltransferase (decarboxylating) | Decanoyl-ACP + Malonyl-acyl-carrierprotein- → CO2 + 3-oxododecanoyl-acp + ACP | cytosol | 2.3.1.179, 2.3.1.180, 2.3.1.41 | 1598_._298_._peg_._524 and 1598_._298_._peg_._528 | -
Tetradecanoyl-[acyl-carrier protein]:malonyl-[acyl-carrier-protein] C-acyltransferase (decarboxylating) | Myristoyl-ACP + Malonyl-acyl-carrierprotein- → CO2 + 3-oxohexadecanoyl-acp + ACP | cytosol | 2.3.1.179, 2.3.1.180, 2.3.1.41 | 1598_._298_._peg_._524 and 1598_._298_._peg_._528 | -
Octanoyl-[acyl-carrier protein]:malonyl-[acyl-carrier-protein] C-acyltransferase (decarboxylating) | Octanoyl-ACP + Malonyl-acyl-carrierprotein- → CO2 + 3-oxodecanoyl-acp + ACP | cytosol | 2.3.1.179, 2.3.1.180, 2.3.1.41 | 1598_._298_._peg_._524 and 1598_._298_._peg_._528 | -
Decanoyl-[acyl-carrier protein]:malonyl-CoA C-acyltransferase(decarboxylating, oxoacyl- and enoyl-reducing) | NADH + 2 H+ + (2E)-Decenoyl-[acp] → NAD + Decanoyl-ACP | cytosol | 1.3.1.9, 2.3.1.86 | 1598_._298_._peg_._518 | -
Butyryl-[acyl-carrier protein]:malonyl-CoA C-acyltransferase(decarboxylating, oxoacyl- and enoyl-reducing) | NADH + 2 H+ + But-2-enoyl-[acyl-carrier protein] → NAD + Butyryl-ACP | cytosol | 1.3.1.9, 2.3.1.86 | 1598_._298_._peg_._518 | -
rxn07579 | NADH + H+ + (2E)-Octadecenoyl-[acp] ⇌ NAD + Stearoyl-[acyl-carrier protein] | cytosol | 1.3.1.-, 1.3.1.9 | 1598_._298_._peg_._518 | -
Octanoyl-[acyl-carrier protein]:malonyl-CoA C-acyltransferase(decarboxylating, oxoacyl- and enoyl-reducing) | NADH + H+ + (2E)-Octenoyl-[acp] → NAD + Octanoyl-ACP | cytosol | 1.3.1.9, 2.3.1.86 | 1598_._298_._peg_._518 | -
Hexadecanoyl-[acyl-carrier protein]:malonyl-CoA C-acyltransferase(decarboxylating, oxoacyl- and enoyl-reducing) | NADH + H+ + (2E)-Hexadecenoyl-[acp] → NAD + hexadecanoyl-acp | cytosol | 1.3.1.9, 2.3.1.86 | 1598_._298_._peg_._518 | -
Tetradecanoyl-[acyl-carrier protein]:malonyl-CoA C-acyltransferase(decarboxylating, oxoacyl- and enoyl-reducing) | NADH + 2 H+ + (2E)-Tetradecenoyl-[acp] → NAD + Myristoyl-ACP | cytosol | 1.3.1.9, 2.3.1.86 | 1598_._298_._peg_._518 | -
Hexanoyl-[acyl-carrier protein]:malonyl-CoA C-acyltransferase(decarboxylating, oxoacyl- and enoyl-reducing) | NADH + H+ + (2E)-Hexenoyl-[acp] → NAD + Hexanoyl-ACP | cytosol | 1.3.1.9, 2.3.1.86 | 1598_._298_._peg_._518 | -

Genes: 1598_._298_._peg_._524, 1598_._298_._peg_._528, 1598_._298_._peg_._518, 1598_._298_._peg_._526

Subsystem: Fatty acid biosynthesis